superpathway of phospholipid biosynthesis I (bacteria) in Veillonella atypica
Subsystem of 39777.9 (emmamglass/PATHGENN), a genome-scale metabolic model of Veillonella atypica. It holds 3 reactions.
The model file names no subsystems; reactions are grouped by the subsystem or pathway that their identifiers have in BiGG, VMH, KEGG or MetaCyc, so a group may be only a fragment of its pathway.

reaction | equation | compartment | EC | gene rule | PMID
rxn28238_c: Rxnqt-4383.M | strcoa + Glycerol-3-phosphate -> 1-octadecanoyl-sn-glycerol 3-phosphate + CoA | cytosol | 2.3.1.15 | - | -
rxn37219_c: 1-Acylglycerolphosphate Acyltransferase | strcoa + 1-octadecanoyl-sn-glycerol 3-phosphate -> CoA + (2R)-2,3-bis(octadecanoyloxy)propyl phosphate | cytosol | 2.3.1.51 | - | -
rxn36659_c: Cytidine Diphosphoglyceride Pyrophosphorylase | (2R)-2,3-bis(octadecanoyloxy)propyl phosphate + CTP -> CDP-1,2-dioctadecanoylglycerol + PPi | cytosol | 2.7.7.41 | - | -